A KEGG organism pathway
Organism: Weissella ceti WS105 (Prokaryotes > Bacteria > Bacilli > Weissella)
Projected from a reference pathway through KEGG orthologs, so not all of it need apply to this organism.

Genes
* WS105_0186: Peptidyl-prolyl cis-trans isomerase [K03767; EC 5.2.1.8]

Name of this pathway: Viral life cycle - HIV-1 - Weissella ceti WS105
KEGG pathway wci03250
Class: Genetic Information Processing > Information processing in viruses
